Metabolic pathways - Panthera pardus (leopard) (part 7 of 15)
KEGG pathway ppad01100
Organism: Panthera pardus (leopard) (Eukaryotes > Animals > Mammals > Carnivora)
The steps and any description are KEGG's general ones. This genome's genes are matched to them by orthology.

[Tetrahydrofolate biosynthesis, GTP => THF (module M00126, partly present)]
4. 2,5-Diamino-6-(5'-triphosphoryl-3',4'-trihydroxy-2'-oxopentyl)-amino-4-oxopyrimidine <=> 7,8-Dihydroneopterin 3'-triphosphate. Reaction R04639 (GCH1), as in step 4 of module M00842.
5. 7,8-Dihydroneopterin 3'-triphosphate <=> Dihydroneopterin phosphate. Reaction R04638. No gene is listed for this step.
6. Dihydroneopterin phosphate <=> 7,8-Dihydroneopterin. Reaction R04621. No gene is listed for this step.
Alternative to steps 5-6: 7,8-Dihydroneopterin 3'-triphosphate <=> 7,8-Dihydroneopterin. 7,8-Dihydroneopterin 3'-triphosphate + 3 H2O <=> 7,8-Dihydroneopterin + 3 Orthophosphate (R04620, EC 3.1.3.1). Catalysed by alkaline phosphatase: ALPI (109264717), ALPL (109274264).
7. 7,8-Dihydroneopterin <=> 6-(Hydroxymethyl)-7,8-dihydropterin. Reaction R03504. No gene is listed for this step.
8. 6-(Hydroxymethyl)-7,8-dihydropterin <=> 6-Hydroxymethyl-7,8-dihydropterin diphosphate. Reaction R03503. No gene is listed for this step.
9. From the product of step 7: 6-(Hydroxymethyl)-7,8-dihydropterin <=> Dihydropteroate. Reaction R03066. No gene is listed for this step.
10. From the product of step 8: 6-Hydroxymethyl-7,8-dihydropterin diphosphate <=> Dihydropteroate. Reaction R03067. No gene is listed for this step.
11. Dihydropteroate <=> Dihydrofolate. ATP + Dihydropteroate + L-Glutamate <=> ADP + Orthophosphate + Dihydrofolate (R02237, EC 6.3.2.17). Catalysed by folylpolyglutamate synthase: FPGS (109250113).
12. Dihydrofolate <=> Tetrahydrofolate. Tetrahydrofolate + NAD+ <=> Dihydrofolate + NADH + H+ (R00936, EC 1.5.1.3). Catalysed by dihydrofolate reductase: DHFR (109274921). Alternatively: Tetrahydrofolate + NADP+ <=> Dihydrofolate + NADPH + H+ (R00939, EC 1.5.1.3). Catalysed by dihydrofolate reductase: DHFR.

[De novo pyrimidine biosynthesis, glutamine (+ PRPP) => UMP (module M00051, partly present)]
1. L-Glutamine <=> Carbamoyl phosphate. 2 ATP + L-Glutamine + HCO3- + H2O <=> 2 ADP + Orthophosphate + L-Glutamate + Carbamoyl phosphate (R00575, EC 6.3.5.5). Catalysed by carbamoyl-phosphate synthase / aspartate carbamoyltransferase / dihydroorotase: CAD (109266874).
2. Carbamoyl phosphate <=> N-Carbamoyl-L-aspartate. Carbamoyl phosphate + L-Aspartate <=> Orthophosphate + N-Carbamoyl-L-aspartate (R01397, EC 2.1.3.2). Catalysed by carbamoyl-phosphate synthase / aspartate carbamoyltransferase / dihydroorotase: CAD.
3. N-Carbamoyl-L-aspartate <=> (S)-Dihydroorotate. (S)-Dihydroorotate + H2O <=> N-Carbamoyl-L-aspartate (R01993, EC 3.5.2.3). Catalysed by carbamoyl-phosphate synthase / aspartate carbamoyltransferase / dihydroorotase: CAD.
4. (S)-Dihydroorotate <=> Orotate. (S)-Dihydroorotate + Quinone <=> Orotate + Hydroquinone (R01868, EC 1.3.5.2). Catalysed by dihydroorotate dehydrogenase: DHODH (109270678).
5. Orotate + 5-Phospho-alpha-D-ribose 1-diphosphate <=> Orotidine 5'-phosphate. Orotidine 5'-phosphate + Diphosphate <=> Orotate + 5-Phospho-alpha-D-ribose 1-diphosphate (R01870, EC 2.4.2.10). Catalysed by uridine monophosphate synthetase: UMPS (109266511).
6. Orotidine 5'-phosphate <=> UMP. Orotidine 5'-phosphate <=> UMP + CO2 (R00965, EC 4.1.1.23). Catalysed by uridine monophosphate synthetase: UMPS.

[Malonate semialdehyde pathway, propanoyl-CoA => acetyl-CoA (module M00013, partly present)]
1. Propanoyl-CoA <=> Propenoyl-CoA. Electron-transferring flavoprotein + Propanoyl-CoA <=> Reduced electron-transferring flavoprotein + Propenoyl-CoA (R04432, EC 1.3.8.1). Catalysed by butyryl-CoA dehydrogenase: ACADS. Alternatively: Propanoyl-CoA + Oxygen <=> Propenoyl-CoA + Hydrogen peroxide (R12356, EC 1.3.3.6). Catalysed by acyl-CoA oxidase: ACOX3, ACOX1.
2. Propenoyl-CoA <=> 3-Hydroxypropionyl-CoA. 3-Hydroxypropionyl-CoA <=> Propenoyl-CoA + H2O (R03045, EC 4.2.1.17). Catalysed by enoyl-CoA hydratase: ECHS1; enoyl-CoA hydratase / 3-hydroxyacyl-CoA dehydrogenase / 3,2-trans-enoyl-CoA isomerase: EHHADH; enoyl-CoA hydratase / long-chain 3-hydroxyacyl-CoA dehydrogenase: HADHA.
3. 3-Hydroxypropionyl-CoA <=> 3-Hydroxypropanoate. 3-Hydroxypropanoate + CoA <=> 3-Hydroxypropionyl-CoA + H2O (R03158, EC 3.1.2.4). Catalysed by 3-hydroxyisobutyryl-CoA hydrolase: HIBCH (109274497).
4. 3-Hydroxypropanoate <=> 3-Oxopropanoate. Reaction R01608. No gene is listed for this step.
5. 3-Oxopropanoate <=> Acetyl-CoA. 3-Oxopropanoate + CoA + NAD+ <=> Acetyl-CoA + CO2 + NADH + H+ (R00705, EC 1.2.1.18, 1.2.1.27). Catalysed by malonate-semialdehyde dehydrogenase (acetylating) / methylmalonate-semialdehyde dehydrogenase: ALDH6A1 (109253816). Alternatively: 3-Oxopropanoate + CoA + NADP+ <=> Acetyl-CoA + CO2 + NADPH + H+ (R00706, EC 1.2.1.18). Catalysed by malonate-semialdehyde dehydrogenase (acetylating) / methylmalonate-semialdehyde dehydrogenase: ALDH6A1.

[Purine degradation, xanthine => urea (module M00546, partly present)]
1. Xanthine <=> Urate. Reaction R02103 (109261405, XDH), as in step 7 of module M00958. Alternatively: Reaction R02107 (109261405, XDH), as in step 7 of module M00958.
2. Urate <=> 5-Hydroxyisourate. Urate + Oxygen + H2O <=> 5-Hydroxyisourate + Hydrogen peroxide (R02106, EC 1.7.3.3). Catalysed by urate oxidase: 109246177.
3. 5-Hydroxyisourate <=> 5-Hydroxy-2-oxo-4-ureido-2,5-dihydro-1H-imidazole-5-carboxylate. 5-Hydroxyisourate + H2O <=> 5-Hydroxy-2-oxo-4-ureido-2,5-dihydro-1H-imidazole-5-carboxylate (R06601, EC 3.5.2.17). Catalysed by 5-hydroxyisourate hydrolase: 109245503.
4. 5-Hydroxy-2-oxo-4-ureido-2,5-dihydro-1H-imidazole-5-carboxylate <=> (S)-Allantoin. 5-Hydroxy-2-oxo-4-ureido-2,5-dihydro-1H-imidazole-5-carboxylate <=> (S)-Allantoin + CO2 (R06604, EC 4.1.1.97). Catalysed by 2-oxo-4-hydroxy-4-carboxy-5-ureidoimidazoline decarboxylase: URAD (109265821).
5. (S)-Allantoin <=> Allantoate. Reaction R02425. No gene is listed for this step.
6. Allantoate <=> Urea. Allantoate + H2O <=> (S)-Ureidoglycolate + Urea (R02422, EC 3.5.3.4). Catalysed by allantoicase: ALLC (109269143).

[Heme biosynthesis, bacteria, glutamyl-tRNA => coproporphyrin III => heme (module M00926, partly present)]
1. L-Glutamyl-tRNA(Glu) <=> (S)-4-Amino-5-oxopentanoate. Reaction R04109. No gene is listed for this step.
2. (S)-4-Amino-5-oxopentanoate <=> 5-Aminolevulinate. Reaction R02272. No gene is listed for this step.
3. 5-Aminolevulinate <=> Porphobilinogen. Reaction R00036 (ALAD), as in step 2 of module M00868.
4. Porphobilinogen <=> Hydroxymethylbilane. Reaction R00084 (HMBS), as in step 3 of module M00868.
5. Hydroxymethylbilane <=> Uroporphyrinogen III. Reaction R03165 (UROS), as in step 4 of module M00868.
6. Uroporphyrinogen III <=> Coproporphyrinogen III. Reaction R03197 (UROD), as in step 5 of module M00868.
7. Coproporphyrinogen III <=> Coproporphyrin III. Coproporphyrinogen III + 3 Oxygen <=> Coproporphyrin III + 3 Hydrogen peroxide (R04178, EC 1.3.3.15). Catalysed by protoporphyrinogen/coproporphyrinogen III oxidase: PPOX.
8. Coproporphyrin III <=> Fe-coproporphyrin III. Fe-coproporphyrin III + 2 H+ <=> Coproporphyrin III + Fe2+ (R11329, EC 4.99.1.9). Catalysed by protoporphyrin/coproporphyrin ferrochelatase: FECH.
9. Fe-coproporphyrin III <=> Heme. Reaction R11522. No gene is listed for this step.

[NAD biosynthesis, aspartate => quinolinate => NAD (module M00115, partly present)]
1. L-Aspartate <=> Iminoaspartate. L-Aspartate + NAD+ <=> Iminoaspartate + NADH + H+ (R07410, EC 1.4.1.21). Catalysed by aspartate dehydrogenase: ASPDH (109253004). Alternatively: L-Aspartate + NADP+ <=> Iminoaspartate + NADPH + H+ (R07407, EC 1.4.1.21). Catalysed by aspartate dehydrogenase: ASPDH.
2. Iminoaspartate <=> Quinolinate. Reaction R04292. No gene is listed for this step.
3. Quinolinate <=> Nicotinate D-ribonucleotide. Reaction R03348 (QPRT), as in step 7 of module M00912.
4. Nicotinate D-ribonucleotide <=> Deamino-NAD+. Reaction R03005 (NMNAT2, NMNAT3, NMNAT1), as in step 8 of module M00912.
5. Deamino-NAD+ <=> NAD+. Reaction R00257 (NADSYN1), as in step 9 of module M00912.

[Lipoic acid biosynthesis, plants and bacteria, octanoyl-ACP => dihydrolipoyl-E2/H (module M00881, partly present)]
1. Octanoyl-[acp] <=> [Lipoyl-carrier protein E2]-N6-octanoyl-L-lysine. Octanoyl-[acp] + Lipoyl-carrier protein E2 <=> [Lipoyl-carrier protein E2]-N6-octanoyl-L-lysine + Acyl-carrier protein (R12427, EC 2.3.1.181). Catalysed by lipoyltransferase 1: LIPT1.
2. [Lipoyl-carrier protein E2]-N6-octanoyl-L-lysine <=> Enzyme N6-(dihydrolipoyl)lysine. [Lipoyl-carrier protein E2]-N6-octanoyl-L-lysine + [Fe-S] cluster scaffold protein carrying a [4Fe-4S]2+ cluster + 2 S-Adenosyl-L-methionine + 2 Reduced [2Fe-2S] ferredoxin + 8 H+ <=> Enzyme N6-(dihydrolipoyl)lysine + [Fe-S] cluster scaffold protein + 2 Hydrogen sulfide + 4 Fe2+ + 2 L-Methionine + 2 5'-Deoxyadenosine + 2 Oxidized [2Fe-2S] ferredoxin (R12423, EC 2.8.1.8). Catalysed by lipoyl synthase: LIAS.
3. From the substrate of step 1: Octanoyl-[acp] <=> [Glycine cleavage system H]-N6-octanoyl-L-lysine. Reaction R12428 (LIPT2), as in step 1 of module M00883.
4. [Glycine cleavage system H]-N6-octanoyl-L-lysine <=> Dihydrolipoylprotein. Reaction R12424 (LIAS), as in step 2 of module M00883.

[C21-Steroid hormone biosynthesis, progesterone => corticosterone/aldosterone (module M00108, partly present)]
1. Progesterone <=> 11-Deoxycorticosterone. Progesterone + [Reduced NADPH---hemoprotein reductase] + Oxygen <=> 11-Deoxycorticosterone + [Oxidized NADPH---hemoprotein reductase] + H2O (R02213, EC 1.14.14.16). Catalysed by steroid 21-monooxygenase: CYP21A1.
2. 11-Deoxycorticosterone <=> Corticosterone. 11-Deoxycorticosterone + 2 Reduced ferredoxin + Oxygen + 2 H+ <=> Corticosterone + 2 Oxidized ferredoxin + H2O (R03851, EC 1.14.15.4). Catalysed by steroid 11beta-monooxygenase: 109258417.
3. Corticosterone <=> 18-Hydroxycorticosterone. Reaction R03262. No gene is listed for this step.
4. 18-Hydroxycorticosterone <=> Aldosterone. Reaction R03263. No gene is listed for this step.

[Phosphatidylethanolamine (PE) biosynthesis, PA => PS => PE (module M00093, partly present)]
1. Phosphatidate <=> CDP-diacylglycerol. CTP + Phosphatidate <=> Diphosphate + CDP-diacylglycerol (R01799, EC 2.7.7.41). Catalysed by phosphatidate cytidylyltransferase: CDS2 (109274738), CDS1 (109276421).
2. CDP-diacylglycerol <=> Phosphatidylserine. Reaction R01800. No gene is listed for this step.
3. Phosphatidylserine <=> Phosphatidylethanolamine. Phosphatidylserine <=> Phosphatidylethanolamine + CO2 (R02055, EC 4.1.1.65). Catalysed by phosphatidylserine decarboxylase: PISD (109253622).

[Further reactions]
Obtusifoliol <=> 4alpha-Methyl-5alpha-ergosta-8,14,24(28)-trien-3beta-ol. Obtusifoliol + 3 [Reduced NADPH---hemoprotein reductase] + 3 Oxygen <=> 4alpha-Methyl-5alpha-ergosta-8,14,24(28)-trien-3beta-ol + Formate + 3 [Oxidized NADPH---hemoprotein reductase] + 4 H2O (R05731, EC 1.14.14.154). Catalysed by sterol 14alpha-demethylase: CYP51A1.
4alpha-Methyl-5alpha-ergosta-8,14,24(28)-trien-3beta-ol <=> 4alpha-Methylfecosterol. 4alpha-Methyl-5alpha-ergosta-8,14,24(28)-trien-3beta-ol + NADPH + H+ <=> 4alpha-Methylfecosterol + NADP+ (R07483, EC 1.3.1.70). Catalysed by Delta14-sterol reductase: TM7SF2.
4alpha-Methylfecosterol <=> 24-Methylenelophenol (R07484, EC 5.3.3.5). Catalysed by cholestenol Delta-isomerase: EBP.
Delta7-Avenasterol <=> 5-Dehydroavenasterol. Delta7-Avenasterol + 2 Ferrocytochrome b5 + Oxygen + 2 H+ <=> 5-Dehydroavenasterol + 2 Ferricytochrome b5 + 2 H2O (R07486, EC 1.14.19.20). Catalysed by Delta7-sterol 5-desaturase: SC5D.
5-Dehydroavenasterol <=> Isofucosterol (R07487, EC 1.3.1.21). Catalysed by 7-dehydrocholesterol reductase: DHCR7.
Isofucosterol <=> beta-Sitosterol. Isofucosterol + NADPH + H+ <=> beta-Sitosterol + NADP+ (R07488, EC 1.3.1.-). Catalysed by Delta24-sterol reductase: DHCR24.
Episterol <=> 5-Dehydroepisterol. Episterol + 2 Ferrocytochrome b5 + Oxygen + 2 H+ <=> 5-Dehydroepisterol + 2 Ferricytochrome b5 + 2 H2O (R07491, EC 1.14.19.20). Catalysed by Delta7-sterol 5-desaturase: SC5D.
5-Dehydroepisterol <=> 24-Methylenecholesterol (R07492, EC 1.3.1.21). Catalysed by 7-dehydrocholesterol reductase: DHCR7.
24-Methylenecholesterol <=> Campesterol. 24-Methylenecholesterol + NADPH + H+ <=> Campesterol + NADP+ (R07493, EC 1.3.1.-). Catalysed by Delta24-sterol reductase: DHCR24.
(3S)-Citramalyl-CoA <=> Acetyl-CoA + Pyruvate (R00237, EC 4.1.3.25). Catalysed by (S)-citramalyl-CoA lyase: CLYBL (109264115).
OPC8-CoA <=> trans-2-Enoyl-OPC8-CoA. OPC8-CoA + FAD <=> trans-2-Enoyl-OPC8-CoA + FADH2 (R07888, EC 1.3.3.6). Catalysed by acyl-CoA oxidase: ACOX3, ACOX1.
3-Oxo-OPC8-CoA <=> OPC6-CoA. OPC6-CoA + Acetyl-CoA <=> CoA + 3-Oxo-OPC8-CoA (R07891, EC 2.3.1.16). Catalysed by acetyl-CoA acyltransferase 1: ACAA1.
OPC6-CoA <=> trans-2-Enoyl-OPC6-CoA. OPC6-CoA + FAD <=> trans-2-Enoyl-OPC6-CoA + FADH2 (R07892, EC 1.3.3.6). Catalysed by acyl-CoA oxidase: ACOX3, ACOX1.
3-Oxo-OPC6-CoA <=> OPC4-CoA. OPC4-CoA + Acetyl-CoA <=> CoA + 3-Oxo-OPC6-CoA (R07895, EC 2.3.1.16). Catalysed by acetyl-CoA acyltransferase 1: ACAA1.
OPC4-CoA <=> trans-2-Enoyl-OPC4-CoA. OPC4-CoA + FAD <=> trans-2-Enoyl-OPC4-CoA + FADH2 (R07896, EC 1.3.3.6). Catalysed by acyl-CoA oxidase: ACOX3, ACOX1.
3-Oxo-OPC4-CoA <=> (+)-7-Isojasmonic acid CoA. (+)-7-Isojasmonic acid CoA + Acetyl-CoA <=> CoA + 3-Oxo-OPC4-CoA (R07899, EC 2.3.1.16). Catalysed by acetyl-CoA acyltransferase 1: ACAA1.
Pyruvate <=> Oxaloacetate. ATP + Pyruvate + HCO3- <=> ADP + Orthophosphate + Oxaloacetate (R00344, EC 6.4.1.1). Catalysed by pyruvate carboxylase: PC (109246816).
Citrate <=> Acetyl-CoA. ATP + Citrate + CoA <=> ADP + Orthophosphate + Acetyl-CoA + Oxaloacetate (R00352, EC 2.3.3.8). Catalysed by ATP citrate (pro-S)-lyase: ACLY (109258552).
(2S)-Ethylmalonyl-CoA <=> (2R)-Ethylmalonyl-CoA (R09979, EC 5.1.99.1). Catalysed by methylmalonyl-CoA/ethylmalonyl-CoA epimerase: MCEE.
2-Oxoglutarate <=> L-Glutamate. L-Glutamate + NADP+ + H2O <=> 2-Oxoglutarate + Ammonia + NADPH + H+ (R00248, EC 1.4.1.3). Catalysed by glutamate dehydrogenase (NAD(P)+): GLUD1 (109264529).
D-Erythrose 4-phosphate + Glycerone phosphate <=> Sedoheptulose 1,7-bisphosphate. Sedoheptulose 1,7-bisphosphate <=> Glycerone phosphate + D-Erythrose 4-phosphate (R01829, EC 4.1.2.13). Catalysed by fructose-bisphosphate aldolase, class I: ALDOC, ALDOA, 109262924, ALDOB.
3-Methyl-2-oxobutanoic acid <=> L-Valine. L-Valine + 2-Oxoglutarate <=> 3-Methyl-2-oxobutanoic acid + L-Glutamate (R01214, EC 2.6.1.42). Catalysed by branched-chain amino acid aminotransferase: 109252873, 109252874, BCAT2, BCAT1.
(S)-3-Methyl-2-oxopentanoic acid <=> L-Isoleucine. L-Isoleucine + 2-Oxoglutarate <=> (S)-3-Methyl-2-oxopentanoic acid + L-Glutamate (R02199, EC 2.6.1.42). Catalysed by branched-chain amino acid aminotransferase: 109252873, 109252874, BCAT2, BCAT1.
D-Glycerate <=> 2-Phospho-D-glycerate. D-Glycerate + ATP <=> 2-Phospho-D-glycerate + ADP (R08572, EC 2.7.1.165). Catalysed by glycerate 2-kinase: GLYCTK (109247901).
L-Glutamate <=> L-Glutamyl-tRNA(Glu). tRNA(Glu) + L-Glutamate + ATP <=> L-Glutamyl-tRNA(Glu) + Diphosphate + AMP (R05578, EC 6.1.1.17). Catalysed by glutamyl-tRNA synthetase: EARS2 (109255550); bifunctional glutamyl/prolyl-tRNA synthetase: EPRS1 (109276594).
Malonyl-[acp] methyl ester <=> 3-Ketoglutaryl-[acp] methyl ester. Malonyl-[acp] methyl ester + Malonyl-[acyl-carrier protein] <=> 3-Ketoglutaryl-[acp] methyl ester + CO2 + Acyl-carrier protein (R10115, EC 2.3.1.179). Catalysed by 3-oxoacyl-[acyl-carrier-protein] synthase II: OXSM.
Glutaryl-[acp] methyl ester <=> 3-Ketopimeloyl-[acp] methyl ester. Glutaryl-[acp] methyl ester + Malonyl-[acyl-carrier protein] <=> 3-Ketopimeloyl-[acp] methyl ester + CO2 + Acyl-carrier protein (R10119, EC 2.3.1.179). Catalysed by 3-oxoacyl-[acyl-carrier-protein] synthase II: OXSM.
Uridine <=> alpha-D-Ribose 1-phosphate. Uridine + Orthophosphate <=> Uracil + alpha-D-Ribose 1-phosphate (R01876, EC 2.4.2.3). Catalysed by uridine phosphorylase: UPP1 (109267959).
Riboflavin <=> FMN. ATP + Riboflavin <=> ADP + FMN (R00549, EC 2.7.1.26). Catalysed by riboflavin kinase: RFK (109275373).
FMN <=> FAD. ATP + FMN <=> Diphosphate + FAD (R00161, EC 2.7.7.2). Catalysed by FAD synthetase: FLAD1 (109256271).
5-Methoxy-2-methyl-3-(all-trans-polyprenyl)benzene-1,4-diol <=> 3-Demethylubiquinol. 5-Methoxy-2-methyl-3-(all-trans-polyprenyl)benzene-1,4-diol + Reduced acceptor + Oxygen <=> 3-Demethylubiquinol + Acceptor + H2O (R12067, EC 1.14.99.60). Catalysed by 3-demethoxyubiquinol 3-hydroxylase: COQ7.
L-Cystathionine <=> L-Homocysteine. L-Cystathionine + H2O <=> L-Homocysteine + Ammonia + Pyruvate (R01286, EC 4.4.1.13). Catalysed by kynurenine---oxoglutarate transaminase / cysteine-S-conjugate beta-lyase / glutamine---phenylpyruvate transaminase: KYAT3 (109246230), KYAT1 (109250056).
L-Homocysteine <=> L-Methionine. 5-Methyltetrahydrofolate + L-Homocysteine <=> Tetrahydrofolate + L-Methionine (R00946, EC 2.1.1.13). Catalysed by 5-methyltetrahydrofolate--homocysteine methyltransferase: MTR (109248860).
Cob(II)yrinate a,c diamide <=> Adenosyl cobyrinate a,c diamide. 2 ATP + 2 Cob(II)yrinate a,c diamide + [Reduced NADPH---hemoprotein reductase] <=> 2 Triphosphate + 2 Adenosyl cobyrinate a,c diamide + [Oxidized NADPH---hemoprotein reductase] (R12184, EC 2.5.1.17). Catalysed by cob(I)alamin adenosyltransferase: MMAB (109277474).
5-Carboxy-2-pentenoyl-CoA <=> (3S)-3-Hydroxyadipyl-CoA. 5-Carboxy-2-pentenoyl-CoA + H2O <=> (3S)-3-Hydroxyadipyl-CoA (R06942, EC 4.2.1.17). Catalysed by enoyl-CoA hydratase: ECHS1; enoyl-CoA hydratase / 3-hydroxyacyl-CoA dehydrogenase / 3,2-trans-enoyl-CoA isomerase: EHHADH; enoyl-CoA hydratase / long-chain 3-hydroxyacyl-CoA dehydrogenase: HADHA.
(3S)-3-Hydroxyadipyl-CoA <=> 3-Oxoadipyl-CoA. (3S)-3-Hydroxyadipyl-CoA + NAD+ <=> 3-Oxoadipyl-CoA + NADH + H+ (R06941, EC 1.1.1.35). Catalysed by 3-hydroxyacyl-CoA dehydrogenase: HADH; enoyl-CoA hydratase / 3-hydroxyacyl-CoA dehydrogenase / 3,2-trans-enoyl-CoA isomerase: EHHADH.
D-Fructose 6-phosphate <=> D-Mannose 6-phosphate. D-Mannose 6-phosphate <=> D-Fructose 6-phosphate (R00772, EC 5.3.1.8). Catalysed by mannose-6-phosphate isomerase: MPI (109262679).
L-Galactose <=> L-Galactono-1,4-lactone. L-Galactose + NAD+ <=> L-Galactono-1,4-lactone + NADH + H+ (R07675, EC 1.1.1.122). Catalysed by D-threo-aldose 1-dehydrogenase: HSD17B14 (109253106).
Oxaloacetate <=> L-Aspartate. L-Aspartate + 2-Oxoglutarate <=> Oxaloacetate + L-Glutamate (R00355, EC 2.6.1.1). Catalysed by aspartate aminotransferase, cytoplasmic: GOT1L1, GOT1; aspartate aminotransferase, mitochondrial: GOT2.
Pyruvate <=> L-Alanine. L-Alanine + 2-Oxoglutarate <=> Pyruvate + L-Glutamate (R00258, EC 2.6.1.2). Catalysed by alanine transaminase: GPT (109258351), GPT2 (109270984).
L-Glutamate <=> N-Acetyl-L-glutamate. Acetyl-CoA + L-Glutamate <=> CoA + N-Acetyl-L-glutamate (R00259, EC 2.3.1.1). Catalysed by N-acetylglutamate synthase: NAGS (109258214).
7,8-Dihydroneopterin 3'-triphosphate <=> 6-Carboxy-5,6,7,8-tetrahydropterin. 7,8-Dihydroneopterin 3'-triphosphate + H2O <=> 6-Carboxy-5,6,7,8-tetrahydropterin + Acetaldehyde + Triphosphate (R09959, EC 4.1.2.50). Catalysed by 6-pyruvoyltetrahydropterin/6-carboxytetrahydropterin synthase: PTS.
Acetate <=> Acetyl-CoA. ATP + Acetate + CoA <=> AMP + Diphosphate + Acetyl-CoA (R00235, EC 6.2.1.1). Catalysed by acetyl-CoA synthetase: ACSS1 (109259573), ACSS2 (109272526).
2-Oxo-3-hydroxy-4-phosphobutanoate <=> O-Phospho-4-hydroxy-L-threonine. O-Phospho-4-hydroxy-L-threonine + 2-Oxoglutarate <=> 2-Oxo-3-hydroxy-4-phosphobutanoate + L-Glutamate (R05085, EC 2.6.1.52). Catalysed by phosphoserine aminotransferase: 109275359.
Pyridoxine phosphate <=> Pyridoxal phosphate. Pyridoxine phosphate + Oxygen <=> Hydrogen peroxide + Pyridoxal phosphate (R00278, EC 1.4.3.5). Catalysed by pyridoxamine 5'-phosphate oxidase: PNPO (109247365).
Thiamin monophosphate <=> Thiamine. Thiamin monophosphate + H2O <=> Thiamine + Orthophosphate (R02135, EC 3.1.3.1, 3.1.3.2). Catalysed by alkaline phosphatase: ALPI, ALPL; low molecular weight phosphotyrosine protein phosphatase: ACP1 (109258742).
Thiamine <=> Thiamin diphosphate. ATP + Thiamine <=> AMP + Thiamin diphosphate (R00619, EC 2.7.6.2). Catalysed by thiamine pyrophosphokinase: TPK1 (109269208).
L-Tryptophan <=> Tryptamine. L-Tryptophan <=> Tryptamine + CO2 (R00685, EC 4.1.1.105, 4.1.1.28). Catalysed by aromatic-L-amino-acid/L-tryptophan decarboxylase: DDC.
2-trans,6-trans-Farnesal <=> Farnesoic acid. 2-trans,6-trans-Farnesal + NAD+ + H2O <=> Farnesoic acid + NADH + H+ (R08146, EC 1.2.1.3). Catalysed by aldehyde dehydrogenase (NAD+): ALDH3A2, ALDH16A1, ALDH1B1, ALDH2.
L-Threonine <=> 2-Oxobutanoate. L-Threonine <=> 2-Oxobutanoate + Ammonia (R00996, EC 4.3.1.19). Catalysed by L-serine/L-threonine ammonia-lyase: SDSL (109277612), SDS (109277614).
L-Cystathionine <=> L-Cysteine. L-Cystathionine + H2O <=> L-Cysteine + Ammonia + 2-Oxobutanoate (R01001, EC 4.4.1.1). Catalysed by cystathionine gamma-lyase: CTH (109266691).
L-Tyrosine <=> Tyramine. L-Tyrosine <=> Tyramine + CO2 (R00736, EC 4.1.1.28). Catalysed by aromatic-L-amino-acid/L-tryptophan decarboxylase: DDC.
Ammonia <=> L-Glutamine. ATP + L-Glutamate + Ammonia <=> ADP + Orthophosphate + L-Glutamine (R00253, EC 6.3.1.2). Catalysed by glutamine synthetase: GLUL (109254106).
(2R)-3-Sulfolactate <=> 3-Sulfopyruvate. (2R)-3-Sulfolactate + NAD+ <=> 3-Sulfopyruvate + NADH + H+ (R07136, EC 1.1.1.37). Catalysed by malate dehydrogenase: MDH1, 109271927; malate dehydrogenase: MDH2.
N-Acetylornithine <=> L-Ornithine. N-Acetylornithine + H2O <=> Acetate + L-Ornithine (R00669, EC 3.5.1.14). Catalysed by aminoacylase: ACY1 (109247881).
L-Aspartate <=> beta-Alanine. L-Aspartate <=> beta-Alanine + CO2 (R00489, EC 4.1.1.11, 4.1.1.15). Catalysed by glutamate decarboxylase: GAD2, GAD1, 109275589; sulfinoalanine decarboxylase / aspartate 1-decarboxylase: CSAD (109249187), GADL1 (109251364).
Acetoacetate <=> (R)-3-Hydroxybutanoate. (R)-3-Hydroxybutanoate + NAD+ <=> Acetoacetate + NADH + H+ (R01361, EC 1.1.1.30). Catalysed by 3-hydroxybutyrate dehydrogenase: BDH1 (109266567).
Sarcosine <=> Glycine. Sarcosine + H2O + Oxygen <=> Glycine + Formaldehyde + Hydrogen peroxide (R00610, EC 1.5.3.1). Catalysed by sarcosine oxidase / L-pipecolate oxidase: PIPOX (109251823).
L-Serine <=> Pyruvate. L-Serine <=> Pyruvate + Ammonia (R00220, EC 4.3.1.17, 4.3.1.19). Catalysed by L-serine/L-threonine ammonia-lyase: SDSL, SDS.
Spermine <=> 3-Aminopropanal. Spermine + Oxygen + H2O <=> Spermidine + 3-Aminopropanal + Hydrogen peroxide (R09076, EC 1.5.3.16). Catalysed by spermine oxidase: SMOX (109274753).
3-Aminopropanal <=> beta-Alanine. 3-Aminopropanal + NAD+ + H2O <=> beta-Alanine + NADH + H+ (R00904, EC 1.2.1.3, 1.2.1.5). Catalysed by aldehyde dehydrogenase (NAD+): ALDH3A2, ALDH16A1, ALDH1B1, ALDH2; aldehyde dehydrogenase (NAD(P)+): ALDH3A1 (109245805), ALDH3B2 (109246870), ALDH3B1 (109246871); aldehyde dehydrogenase family 9 member A1: 109276686, ALDH9A1; aldehyde dehydrogenase family 7 member A1: ALDH7A1.
Caffeine <=> 1,7-Dimethylxanthine. Caffeine + NADPH + Oxygen + H+ <=> 1,7-Dimethylxanthine + NADP+ + Formaldehyde + H2O (R07939, EC 1.14.14.1). Catalysed by cytochrome P450 family 1 subfamily A2: CYP1A2 (109262688).
dTDP-glucose <=> dTDP-4-oxo-6-deoxy-D-glucose. dTDP-glucose <=> dTDP-4-oxo-6-deoxy-D-glucose + H2O (R06513, EC 4.2.1.46). Catalysed by dTDP-glucose 4,6-dehydratase: TGDS (109264165).
N-Acetyl-alpha-D-galactosamine 1-phosphate <=> UDP-N-acetyl-D-galactosamine. UTP + N-Acetyl-alpha-D-galactosamine 1-phosphate <=> Diphosphate + UDP-N-acetyl-D-galactosamine (R10183, EC 2.7.7.83). Catalysed by UDP-N-acetylglucosamine/UDP-N-acetylgalactosamine diphosphorylase: UAP1L1, UAP1.
Glycerone <=> Glycerone phosphate. ATP + Glycerone <=> ADP + Glycerone phosphate (R01011, EC 2.7.1.29). Catalysed by triose/dihydroxyacetone kinase / FAD-AMP lyase (cyclizing): TKFC (109246538).
L-Arginine <=> Agmatine. L-Arginine <=> Agmatine + CO2 (R00566, EC 4.1.1.19). Catalysed by arginine decarboxylase: AZIN2 (109255302).
(S)-Malate <=> Pyruvate + CO2. (S)-Malate + NADP+ <=> Pyruvate + CO2 + NADPH + H+ (R00216, EC 1.1.1.40). Catalysed by malate dehydrogenase (oxaloacetate-decarboxylating)(NADP+): ME1 (109263356), ME3 (109267308).
Sulfate <=> Adenylyl sulfate. ATP + Sulfate <=> Diphosphate + Adenylyl sulfate (R00529, EC 2.7.7.4). Catalysed by 3'-phosphoadenosine 5'-phosphosulfate synthase: PAPSS1 (109247763), PAPSS2 (109255405).
Adenylyl sulfate <=> 3'-Phosphoadenylyl sulfate. ATP + Adenylyl sulfate <=> ADP + 3'-Phosphoadenylyl sulfate (R00509, EC 2.7.1.25). Catalysed by 3'-phosphoadenosine 5'-phosphosulfate synthase: PAPSS1, PAPSS2.
2,5-Dioxopentanoate <=> 2-Oxoglutarate. 2,5-Dioxopentanoate + NADP+ + H2O <=> 2-Oxoglutarate + NADPH + H+ (R00264, EC 1.2.1.3). Catalysed by aldehyde dehydrogenase (NAD+): ALDH3A2, ALDH16A1, ALDH1B1, ALDH2.
Phenylpyruvate <=> L-Phenylalanine. L-Phenylalanine + 2-Oxoglutarate <=> Phenylpyruvate + L-Glutamate (R00694, EC 2.6.1.1, 2.6.1.5). Catalysed by tyrosine aminotransferase: TAT; aspartate aminotransferase, cytoplasmic: GOT1L1, GOT1; aspartate aminotransferase, mitochondrial: GOT2.
alpha-D-Glucose 6-phosphate <=> D-Glucose 1-phosphate. D-Glucose 1-phosphate <=> alpha-D-Glucose 6-phosphate (R00959, EC 5.4.2.2). Catalysed by phosphoglucomutase: PGM1; phosphoglucomutase / phosphopentomutase: PGM2 (109246435).
L-Glutamate 5-semialdehyde <=> L-Glutamate. L-Glutamate 5-semialdehyde + NADP+ + H2O <=> L-Glutamate + NADPH + H+ (R13148, EC 1.2.1.88). Catalysed by 1-pyrroline-5-carboxylate dehydrogenase: ALDH4A1 (109274209).
D-Mannose 6-phosphate <=> 3-Deoxy-D-glycero-D-galacto-non-2-ulopyranosonate 9-phosphate. Phosphoenolpyruvate + D-Mannose 6-phosphate + H2O <=> 3-Deoxy-D-glycero-D-galacto-non-2-ulopyranosonate 9-phosphate + Orthophosphate (R11439, EC 2.5.1.132). Catalysed by sialic acid synthase: NANS.
3-Deoxy-D-glycero-D-galacto-non-2-ulopyranosonate <=> CMP-3-deoxy-D-glycero-D-galacto-non-2-ulopyranosonate. CTP + 3-Deoxy-D-glycero-D-galacto-non-2-ulopyranosonate <=> Diphosphate + CMP-3-deoxy-D-glycero-D-galacto-non-2-ulopyranosonate (R11441, EC 2.7.7.92). Catalysed by N-acylneuraminate/3-deoxy-D-glycero-D-galacto-nononate cytidylyltransferase: CMAS.
UDP-glucuronate <=> UDP-D-xylose. UDP-glucuronate <=> UDP-D-xylose + CO2 (R01384, EC 4.1.1.35). Catalysed by UDP-glucuronate decarboxylase: UXS1 (109254529).
myo-Inositol <=> D-Glucuronate. myo-Inositol + Oxygen <=> D-Glucuronate + H2O (R01184, EC 1.13.99.1). Catalysed by inositol oxygenase: MIOX (109265777).
N-Acetyl-D-glucosamine <=> N-Acetyl-D-glucosamine 6-phosphate. ATP + N-Acetyl-D-glucosamine <=> ADP + N-Acetyl-D-glucosamine 6-phosphate (R01201, EC 2.7.1.59). Catalysed by N-acetylglucosamine kinase: NAGK (109262545).
L-Ornithine <=> Putrescine. L-Ornithine <=> Putrescine + CO2 (R00670, EC 4.1.1.17). Catalysed by ornithine decarboxylase: 109255238, ODC1 (109268677).
Lc3Cer <=> Paragloboside. UDP-D-galactose + Lc3Cer <=> UDP + Paragloboside (R05977, EC 2.4.1.275, 2.4.1.-). Catalysed by beta-1,4-galactosyltransferase 1: B4GALT1; beta-1,4-galactosyltransferase 2: B4GALT2; beta-1,4-galactosyltransferase 3: B4GALT3; beta-1,4-galactosyltransferase 4: B4GALT4 (109266428).
